blankName (SysBioChalmers/Yarrowia_Multifactor): Starch and sucrose metabolism
Organism: Yarrowia lipolytica CLIB122
17 reactions and 19 genes.

1. alpha,alpha-trehalose-phosphate synthase (UDP-forming)
   D-glucose 6-phosphate + UDP-D-glucose + 1.55976 prot_O74932 + 3.42708 prot_Q6C3Z3 + 2.65571 prot_Q6C939 → H+_p+1 + UDP + alpha,alpha-trehalose 6-phosphate  (cytoplasm)
   Genes: YALI0D14476g and YALI0E14685g and YALI0E31086g

2. trehalose-phosphatase
   alpha,alpha-trehalose 6-phosphate + H2O + 2.62011 prot_Q6C939 → trehalose + phosphate  (cytoplasm)
   Genes: YALI0D14476g

3. alpha,alpha-trehalase
   trehalose + H2O + 0.121966 prot_Q6C8Z4 → 2 D-glucose  (cytoplasm)
   Genes: YALI0D15598g

4. exo-1,3-beta-glucan glucohydrase
   H2O [extracellular] + (1-3)-beta-D-glucan [extracellular] + 0.0854122 prot_Q12725 [cytoplasm] → D-glucose [extracellular]
   Genes: YALI0F05390g

5. exo-1,3-beta-glucan glucohydrase
   H2O [extracellular] + (1-3)-beta-D-glucan [extracellular] + 0.0604423 prot_Q6CFU7 [cytoplasm] → D-glucose [extracellular]
   Genes: YALI0B03564g

6. exo-1,3-beta-glucan glucohydrase
   H2O [extracellular] + (1-3)-beta-D-glucan [extracellular] + 0.0341459 prot_Q6CHM5 [cytoplasm] → D-glucose [extracellular]
   Genes: YALI0A07142g

7. exo-1,3-beta-glucan glucohydrase
   H2O [extracellular] + (1-3)-beta-D-glucan [extracellular] + 0.0348735 prot_Q6CC66 [cytoplasm] → D-glucose [extracellular]
   Genes: YALI0C12056g

8. exo-1,3-beta-glucan glucohydrase
   H2O [extracellular] + (1-3)-beta-D-glucan [extracellular] + 0.0410885 prot_Q6CE74 [cytoplasm] → D-glucose [extracellular]
   Genes: YALI0B17996g

9. exo-1,3-beta-glucan glucohydrase
   H2O [extracellular] + (1-3)-beta-D-glucan [extracellular] + 0.0433511 prot_Q6C3K1 [cytoplasm] → D-glucose [extracellular]
   Genes: YALI0E34155g

10. glycogen (starch) synthase
   H2O + UDP-D-glucose + 0.62671 prot_Q6C181 + 0.481073 prot_Q6CB89 → H+_p+1 + UDP + glycogen  (cytoplasm)
   Genes: YALI0C21065g and YALI0F18502g

11. glucan 1,4-alpha-glucosidase
   H2O + glycogen + 7.1033 prot_Q6CGI3 → D-glucose  (cytoplasm)
   Genes: YALI0A19074g

12. glycogen phosphorylase
   phosphate + glycogen + 0.560677 prot_Q6C2Y0 → D-glucose 1-phosphate  (cytoplasm)
   Genes: YALI0F04169g

13. glycogen (starch) synthase
   H2O + UDP-D-glucose + 3.18385 prot_Q6C181 + 1.61813 prot_Q6C2D8 → H+_p+1 + UDP + glycogen  (cytoplasm)
   Genes: YALI0F08723g and YALI0F18502g

14. 1,3-beta-glucan synthase
   UDP-D-glucose [cytoplasm] + 1.19048 prot_Q6CDD3 [cytoplasm] → H+_p+1 [cytoplasm] + UDP [cytoplasm] + (1-3)-beta-D-glucan [cell envelope]
   Genes: YALI0C01411g

15. 1,3-beta-glucan synthase
   UDP-D-glucose [cytoplasm] + 22.6894 prot_Q6C549 [cytoplasm] → H+_p+1 [cytoplasm] + UDP [cytoplasm] + (1-3)-beta-D-glucan [cell envelope]
   Genes: YALI0E21021g

16. (1-6)-beta-glucan synthase
   UDP-D-glucose [cytoplasm] + 0.377978 prot_Q6CBZ2 [cytoplasm] → H+_p+1 [cytoplasm] + UDP [cytoplasm] + (1-6)-beta-D-glucan [cell envelope]
   Genes: YALI0C14190g

17. cellobiose glucohydrolase
   cellobiose + H2O + 73.2458 prot_Q6C3Z7 → 2 D-glucose  (cytoplasm)
   Genes: YALI0E31009g

Genes: YALI0D14476g, YALI0D15598g, YALI0E14685g, YALI0E31086g, YALI0F05390g, YALI0B03564g, YALI0A07142g, YALI0C12056g, YALI0B17996g, YALI0E34155g, YALI0A19074g, YALI0C21065g, YALI0F18502g, YALI0F08723g, YALI0F04169g, YALI0C01411g, YALI0E21021g, YALI0C14190g, YALI0E31009g